One subsystem of SRR9275565.asm1 (Gibbons-Lab/2021_microbiome_course_data), a genome-scale metabolic model of an organism or community that the file does not name: 4 reactions and 2 genes.
The model file names no subsystems; reactions are grouped by the subsystem or pathway that their identifiers have in BiGG, VMH, KEGG or MetaCyc, so a group may be only a fragment of its pathway.

- Dehydroglycine + H2O + H+ => Glyoxylate + Ammonium in the cytosol. Dehydroglycine Hydratase, spontaneous (no gene).
- Glyoxylate + H+ + Nicotinamide adenine dinucleotide - reduced => Glycolate + Nicotinamide adenine dinucleotide in the cytosol. Glycolate dehydrogenase (NAD) (EC 1.1.1.26, 1.1.1.29, 1.1.1.79), encoded by k141_573_37. Rhea 18229, 18230; KEGG R00717; MetaNetX MNXR100331.
- Glyoxylate + H+ + Nicotinamide adenine dinucleotide phosphate - reduced => Glycolate + Nicotinamide adenine dinucleotide phosphate in the cytosol. Glycolate dehydrogenase (NADP) (EC 1.1.1.79), encoded by k141_573_37. Rhea 10992, 10993; KEGG R00465; MetaNetX MNXR100332.
- ATP + (R)-Glycerate => 3-Phospho-D-glycerate + ADP + H+ in the cytosol. Glycerate kinase (EC 2.7.1.31), encoded by k141_628_136. Rhea 23516, 23517; KEGG R01514; MetaNetX MNXR100328.

Subsystem: Glyoxylate Metabolism